unknown_taxon_SEED_model (freiburgermsu/CommScores): enterobacterial common antigen biosynthesis
Organism: an organism or community that the file does not name
4 reactions and 8 genes.
The model file names no subsystems; reactions are grouped by the subsystem or pathway that their identifiers have in BiGG, VMH, KEGG or MetaCyc, so a group may be only a fragment of its pathway.

1. dTDP-4-amino-4,6-dideoxy-D-glucose acetyltransferase (rxn11409_c0), EC 2.3.1.-, 2.3.1.210
   Acetyl-CoA + dTDP-4-amino-4,6-dideoxy-D-galactose -> CoA + H+ + dTDP-4-acetamido-4,6-dideoxy-D-galactose  (cytosol)
   Genes: RP2_S7_assembly.RAST.CDS.5026 or RP2_S7_assembly.RAST.CDS.5026_mRNA

2. dTDP-N-4-acetamido-4,6-dideoxy-D-galactose transferase (rxn08023_c0), EC 2.4.1.-, 2.4.1.325
   dTDP-4-acetamido-4,6-dideoxy-D-galactose + Undecaprenyl-diphospho-N-acetylglucosamine-N-acetylmannosaminuronate <-> dTDP + Undecaprenyl-diphospho N-acetylglucosamine-N-acetylmannosaminuronate-N-acetamido-4,6-dideoxy-D-galactose  (cytosol)
   Genes: RP2_S7_assembly.RAST.CDS.5029 or RP2_S7_assembly.RAST.CDS.5029_mRNA

3. UDP N acetyl D glucosamine undecaprenyl phosphate N acetyl D glucosamine phosphotransferase (rxn08040_c0), EC 2.7.8.33
   UDP-N-acetylglucosamine + Undecaprenylphosphate <-> UMP + Undecaprenyl diphospho N-acetyl-glucosamine  (cytosol)
   Genes: RP2_S7_assembly.RAST.CDS.5020 or RP2_S7_assembly.RAST.CDS.5020_mRNA

4. dTDP-4-amino-4,6-dideoxy-D-galactose:2-oxoglutarate aminotransferase (rxn03066_c0), EC 2.6.1.-, 2.6.1.33, 2.6.1.59
   2-Oxoglutarate + dTDP-4-amino-4,6-dideoxy-D-galactose <-> L-Glutamate + dTDP-4-oxo-6-deoxy-D-glucose  (cytosol)
   Genes: RP2_S7_assembly.RAST.CDS.5027 or RP2_S7_assembly.RAST.CDS.5027_mRNA